alpha-tomatine degradation in an organism or community that the file does not name
Subsystem of L_lactis_310 (DriesClose/Validation-PaRMMoSaHN), a genome-scale metabolic model of an organism or community that the file does not name. It holds 15 reactions and 7 genes.

1. cellobiose glucohydrolase, EC 3.2.1.21
   H2O + CELB => 2 beta-D-Glucose  (cytosol)
   Genes: MAHDIM_01490 or MAHDIM_02715 or MAHDIM_04840 or MAHDIM_07670 or MAHDIM_07930 or MAHDIM_08090 or MAHDIM_09415

2. cellobiose glucohydrolase, EC 3.2.1.21
   H2O + CELB => 2 D-Glucose  (cytosol)
   Genes: MAHDIM_01490 or MAHDIM_02715 or MAHDIM_04840 or MAHDIM_07670 or MAHDIM_07930 or MAHDIM_08090 or MAHDIM_09415

3. beta-glucosidase (methyl-alpha-D-glucoside), EC 3.2.1.21
   H2O + alpha-Methyl-D-glucoside <=> D-Glucose + Methanol  (cytosol)
   Genes: MAHDIM_01490 or MAHDIM_02715 or MAHDIM_04840 or MAHDIM_07670 or MAHDIM_07930 or MAHDIM_08090 or MAHDIM_09415

4. beta-glucosidase, EC 3.2.1.21
   H2O + beta-Methylglucoside <=> D-Glucose + Methanol  (cytosol)
   Genes: MAHDIM_01490 or MAHDIM_02715 or MAHDIM_04840 or MAHDIM_07670 or MAHDIM_07930 or MAHDIM_08090 or MAHDIM_09415

5. beta-D-Glucosyl-2-coumarinate glucohydrolase, EC 3.2.1.21
   H2O + beta-D-Glucosyl-2-coumarinate => D-Glucose + 2-Coumarinate  (cytosol)
   Genes: MAHDIM_01490 or MAHDIM_02715 or MAHDIM_04840 or MAHDIM_07670 or MAHDIM_07930 or MAHDIM_08090 or MAHDIM_09415

6. D-Glucoside glucohydrolase, EC 3.2.1.21
   H2O + D-Glucoside => D-Glucose + ROH  (cytosol)
   Genes: MAHDIM_01490 or MAHDIM_02715 or MAHDIM_04840 or MAHDIM_07670 or MAHDIM_07930 or MAHDIM_08090 or MAHDIM_09415

7. Cyanoglycoside glucohydrolase, EC 3.2.1.21
   H2O + Cyanoglycoside => D-Glucose + Cyanohydrin  (cytosol)
   Genes: MAHDIM_01490 or MAHDIM_02715 or MAHDIM_04840 or MAHDIM_07670 or MAHDIM_07930 or MAHDIM_08090 or MAHDIM_09415

8. cellobiose glucohydrolase, EC 3.2.1.21
   H2O + beta-Cellobiose => 2 beta-D-Glucose  (cytosol)
   Genes: MAHDIM_01490 or MAHDIM_02715 or MAHDIM_04840 or MAHDIM_07670 or MAHDIM_07930 or MAHDIM_08090 or MAHDIM_09415

9. cellobiose glucohydrolase, EC 3.2.1.21
   H2O + alpha-Cellobiose => 2 ALPHA-D-GLUCOSE  (cytosol)
   Genes: MAHDIM_01490 or MAHDIM_02715 or MAHDIM_04840 or MAHDIM_07670 or MAHDIM_07930 or MAHDIM_08090 or MAHDIM_09415

10. Cyanoglycoside glucohydrolase, EC 3.2.1.21
   H2O + Cyanoglycoside => beta-D-Glucose + Cyanohydrin  (cytosol)
   Genes: MAHDIM_01490 or MAHDIM_02715 or MAHDIM_04840 or MAHDIM_07670 or MAHDIM_07930 or MAHDIM_08090 or MAHDIM_09415

11. Cyanoglycoside glucohydrolase, EC 3.2.1.21
   H2O + Cyanoglycoside => Cyanohydrin + ALPHA-D-GLUCOSE  (cytosol)
   Genes: MAHDIM_01490 or MAHDIM_02715 or MAHDIM_04840 or MAHDIM_07670 or MAHDIM_07930 or MAHDIM_08090 or MAHDIM_09415

12. beta-D-Glucosyl-2-coumarinate glucohydrolase, EC 3.2.1.21
   H2O + beta-D-Glucosyl-2-coumarinate => beta-D-Glucose + 2-Coumarinate  (cytosol)
   Genes: MAHDIM_01490 or MAHDIM_02715 or MAHDIM_04840 or MAHDIM_07670 or MAHDIM_07930 or MAHDIM_08090 or MAHDIM_09415

13. beta-D-Glucosyl-2-coumarinate glucohydrolase, EC 3.2.1.21
   H2O + beta-D-Glucosyl-2-coumarinate => 2-Coumarinate + ALPHA-D-GLUCOSE  (cytosol)
   Genes: MAHDIM_01490 or MAHDIM_02715 or MAHDIM_04840 or MAHDIM_07670 or MAHDIM_07930 or MAHDIM_08090 or MAHDIM_09415

14. 1,4-beta-D-Glucan glucohydrolase, EC 3.2.1.21
   H2O + Cellulose => beta-D-Glucose  (cytosol)
   Genes: MAHDIM_01490 or MAHDIM_02715 or MAHDIM_04840 or MAHDIM_07670 or MAHDIM_07930 or MAHDIM_08090 or MAHDIM_09415

15. Extracellular cellulose degradation, EC 3.2.1.21
   499 H2O + Cellulose-e0 => 500 D-Glucose  (extracellular space)
   Genes: MAHDIM_01490 or MAHDIM_02715 or MAHDIM_04840 or MAHDIM_07670 or MAHDIM_07930 or MAHDIM_08090 or MAHDIM_09415

Genes: MAHDIM_01490, MAHDIM_02715, MAHDIM_04840, MAHDIM_07670, MAHDIM_07930, MAHDIM_08090, MAHDIM_09415